Carbohydrate Metabolism in an organism or community that the file does not name
Subsystem of cleanWorkspace (franciscozorrilla/Chalmers-iGEM2018), a genome-scale metabolic model of an organism or community that the file does not name. It holds 5 reactions.

1. N-acetylglucosamine-6-phosphate deacetylase (reversible) (r60), EC 3.5.1.25
   Acetate + D-Glucosamine 6-phosphate ⇌ N-Acetyl-D-glucosamine 6-phosphate + H2O  (system)

2. glucosamine-6-phosphate deaminase (r61)
   D-Glucosamine 6-phosphate + H2O → D-Fructose 6-phosphate + Ammonium  (system)

3. trehalose-6-phosphate hydrolase (r62)
   H2O + alpha,alpha'-Trehalose 6-phosphate → D-Glucose 6-phosphate + D-Glucose  (system)

4. UDP-N-acetylglucosamine 1-carboxyvinyltransferase (r63), EC 2.5.7.1
   Phosphoenolpyruvate + UDP-N-acetyl-D-glucosamine → Phosphate + UDP-N-acetyl-3-O-(1-carboxyvinyl)-D-glucosamine  (system)

5. undecaprenol kinase (reversible) (r64)
   ADP + Undecaprenyl phosphate → ATP + Undecaprenol  (system)